Chloroalkane and chloroalkene degradation in Bifidobacterium animalis subsp. lactis (strain Bl-04 / DGCC2908 / RB 4825 / SD5219)
Subsystem of Path2Models BMID000000141328, a genome-scale metabolic model of Bifidobacterium animalis subsp. lactis (strain Bl-04 / DGCC2908 / RB 4825 / SD5219). It holds 3 reactions and 3 genes.
The model assigns no subsystems; reactions are grouped by the KEGG pathway of their KEGG reaction, so a group may be only a fragment of its pathway. Arrows are two-way because the pipeline did not curate directions.

1. trans-3-Chloro-2-propene-1-ol:NAD+ oxidoreductase, EC 1.1.1.1
   H(+) + NADH(2-) + trans-3-Chloroallyl aldehyde <=> 3-chloroprop-2-en-1-ol + NAD(+)  (intracellular)
   Genes: Balac_0125 or Balac_0378

2. cis-3-chloro-2-propene-1-ol:NAD+ oxidoreductase, EC 1.1.1.1
   H(+) + NADH(2-) + cis-3-Chloroallyl aldehyde <=> cis-3-chloroprop-2-en-1-ol + NAD(+)  (intracellular)
   Genes: Balac_0125 or Balac_0378

3. Chloroacetic acid halidohydrolase, EC 3.8.1.10, 3.8.1.2, 3.8.1.3, 3.8.1.9
   H(+) + glycolate + Cl(-) <=> chloroacetate + H2O  (intracellular)
   Genes: Balac_0478

Genes: Balac_0125, Balac_0378, Balac_0478